One subsystem of AGORA2 Acinetobacter baumannii 6013150, a genome-scale metabolic model of Acinetobacter baumannii 6013150, version 2.01: 11 reactions and 18 genes.

- Muconolactone <-> 5-Oxo-4,5-dihydrofuran-2-acetate in the cytosol. 2-Oxo-2,5-dihydrofuran-5-acetate delta3-delat2-isomerase (EC 5.3.3.4), encoded by Acinetobacter_baumannii_6013150__.RAST.CDS.2163.
- 5-Oxo-4,5-dihydrofuran-2-acetate + Water -> 3-Oxoadipate + proton in the cytosol. 3-oxoadipate enol-lactone hydrolase (EC 3.1.1.24), encoded by Acinetobacter_baumannii_6013150__.RAST.CDS.3575 or Acinetobacter_baumannii_6013150__.RAST.CDS.2925 or Acinetobacter_baumannii_6013150__.RAST.CDS.2084.
- Protocatechuate + O2 -> 3-Carboxy-cis,cis-muconate + 2 proton in the cytosol. protocatechuate 3,4-dioxygenase (EC 1.13.11.3), encoded by Acinetobacter_baumannii_6013150__.RAST.CDS.2088 or Acinetobacter_baumannii_6013150__.RAST.CDS.2087.
- 2-Carboxy-2,5-dihydro-5-oxofuran-2-acetate <-> 3-Carboxy-cis,cis-muconate + proton in the cytosol. 2-Carboxy-2,5-dihydro-5-oxofuran-2-acetate lyase (decyclizing) (EC 5.5.1.2), encoded by Acinetobacter_baumannii_6013150__.RAST.CDS.2083.
- Coenzyme A + 3-Oxoadipyl-CoA -> Acetyl-CoA + Succinyl-CoA in the cytosol. 3-oxoadipyl-CoA thiolase (EC 2.3.1.174), no gene assigned.
- benzoate + proton + Nicotinamide adenine dinucleotide - reduced + O2 -> cis-1,2-dihydroxycyclohexa-3,5-diene-1-carboxylate + Nicotinamide adenine dinucleotide in the cytosol. benzoate 1,2-dioxygenase (EC 1.14.12.10), encoded by (Acinetobacter_baumannii_6013150__.RAST.CDS.987 or Acinetobacter_baumannii_6013150__.RAST.CDS.2994) or (Acinetobacter_baumannii_6013150__.RAST.CDS.988 or Acinetobacter_baumannii_6013150__.RAST.CDS.2993 or Acinetobacter_baumannii_6013150__.RAST.CDS.3454).
- cis-1,2-dihydroxycyclohexa-3,5-diene-1-carboxylate + Nicotinamide adenine dinucleotide -> Catechol + Carbon dioxide + proton + Nicotinamide adenine dinucleotide - reduced in the cytosol. 1,2-dihydrodihydroxybenzoate dehydrogenase (EC 1.3.1.25), encoded by Acinetobacter_baumannii_6013150__.RAST.CDS.2996.
- Catechol + O2 -> cis,cis-Muconate + proton in the cytosol. catechol 1,2-dioxygenase (EC 1.13.11.1), encoded by Acinetobacter_baumannii_6013150__.RAST.CDS.2162.
- cis,cis-Muconate + proton <-> mucolactone in the cytosol. muconate cycloisomerase (EC 5.5.1.1), encoded by Acinetobacter_baumannii_6013150__.RAST.CDS.2164.
- benzoate + proton + Nicotinamide adenine dinucleotide phosphate - reduced + O2 -> cis-1,2-dihydroxycyclohexa-3,5-diene-1-carboxylate + Nicotinamide adenine dinucleotide phosphate in the cytosol. Benzoate 1,2-dioxygenase, NADP (EC 1.14.12.10), encoded by (Acinetobacter_baumannii_6013150__.RAST.CDS.2994 or Acinetobacter_baumannii_6013150__.RAST.CDS.987) or (Acinetobacter_baumannii_6013150__.RAST.CDS.988 or Acinetobacter_baumannii_6013150__.RAST.CDS.2993 or Acinetobacter_baumannii_6013150__.RAST.CDS.3454).
- 2-Carboxy-2,5-dihydro-5-oxofuran-2-acetate + proton -> 5-Oxo-4,5-dihydrofuran-2-acetate + Carbon dioxide in the cytosol. 4-carboxymuconolactone decarboxylase (EC 4.1.1.44), encoded by Acinetobacter_baumannii_6013150__.RAST.CDS.1385 or Acinetobacter_baumannii_6013150__.RAST.CDS.274 or Acinetobacter_baumannii_6013150__.RAST.CDS.2086.

Genes: Acinetobacter_baumannii_6013150__.RAST.CDS.2163, Acinetobacter_baumannii_6013150__.RAST.CDS.2088, Acinetobacter_baumannii_6013150__.RAST.CDS.2087, Acinetobacter_baumannii_6013150__.RAST.CDS.987, Acinetobacter_baumannii_6013150__.RAST.CDS.2994, Acinetobacter_baumannii_6013150__.RAST.CDS.988, Acinetobacter_baumannii_6013150__.RAST.CDS.2993, Acinetobacter_baumannii_6013150__.RAST.CDS.3454, Acinetobacter_baumannii_6013150__.RAST.CDS.2996, Acinetobacter_baumannii_6013150__.RAST.CDS.2162, Acinetobacter_baumannii_6013150__.RAST.CDS.1385, Acinetobacter_baumannii_6013150__.RAST.CDS.274, Acinetobacter_baumannii_6013150__.RAST.CDS.2086, Acinetobacter_baumannii_6013150__.RAST.CDS.2164, Acinetobacter_baumannii_6013150__.RAST.CDS.3575, Acinetobacter_baumannii_6013150__.RAST.CDS.2925, Acinetobacter_baumannii_6013150__.RAST.CDS.2084, Acinetobacter_baumannii_6013150__.RAST.CDS.2083

Subsystem: Benzoate degradation